bin.3.permissive (franciscozorrilla/metaGEM): genome-scale metabolic model of an organism or community that the file does not name
File bin.3.permissive.xml in the GitHub repository franciscozorrilla/metaGEM.
Description: This model was built with CarveMe version 1.2.2

The model has 1070 reactions, 800 metabolites and 293 genes. Metabolites by compartment: cytosol 553, extracellular space 141, periplasm 106.
The model file names no subsystems; reactions are grouped by the subsystem or pathway that their identifiers have in BiGG, VMH, KEGG or MetaCyc, so a group may be only a fragment of its pathway.

Subsystems (reactions, genes):
- Exchange and demand reactions: 139, 0
- Cell Envelope Biosynthesis: 101, 22
- Transport: 85, 52
- Nucleotide Salvage Pathway: 84, 28
- Transport, Inner Membrane: 79, 27
- Glycerophospholipid metabolism: 71, 3
- Alternate Carbon Metabolism: 63, 37
- Cofactor and Prosthetic Group Biosynthesis: 58, 22
- Transport, Outer Membrane Porin: 33, 0
- Transport, extracellular: 30, 13
- Inorganic Ion Transport and Metabolism: 23, 13
- Purine and Pyrimidine Biosynthesis: 19, 12
- Glycolysis / Gluconeogenesis: 14, 16
- Membrane Lipid Metabolism: 13, 6
- Fatty acid synthesis: 13, 3
- Arginine and proline metabolism: 12, 8
- Tyrosine, Tryptophan, and Phenylalanine Metabolism: 12, 7
- Valine, leucine, and isoleucine metabolism: 10, 5
- Methionine Metabolism: 10, 7
- Threonine and Lysine Metabolism: 10, 8
- Reactions with no subsystem: 9, 6
- Pentose phosphate pathway: 9, 3
- Citric Acid Cycle: 7, 3
- Folate Metabolism: 7, 5
- Pyruvate metabolism: 6, 7
- Transport, Outer Membrane: 6, 1
- Vitamins and Cofactor Biosynthesis: 6, 4
- NAD Metabolism: 6, 4
- Alanine and Aspartate Metabolism: 5, 5
- Amino Acid Metabolism: 5, 3
- Fatty Acid Metabolism: 5, 1
- Glycine and Serine Metabolism: 5, 4
- PHAs Metabolism: 4, 1
- 4 hydroxyphenylacetate catabolism: 4, 1
- Carbohydrates and related molecules: 4, 1
- Oxidative Phosphorylation: 4, 4
- Xylan Metabolism: 4, 2
- Anaplerotic Reactions: 4, 3
- Aromatic Compound degradation: 3, 2
- Murein Recycling: 3, 2
- Nucleotide Metabolism: 3, 3
- Nucleotides: 3, 1
- Cysteine Metabolism: 3, 2
- Methylglyoxal Metabolism: 3, 4
- ATP-driven transport: 3, 3
- Butanoate metabolism: 3, 1
- Fatty acid activation: 3, 2
- Glutamate metabolism: 3, 4
- Tyrosine metabolism: 2, 1
- Propanoate metabolism: 2, 1
- Thiamine metabolism: 2, 1
- Starch metabolism: 2, 1
- Starch and sucrose metabolism: 2, 3
- Secondary transporters: 2, 1
- Pyrimidine metabolism: 2, 2
- Folate biosynthesis: 2, 0
- Polyprenyl Metabolism: 2, 1
- Energy Metabolism: 2, 1
- Fructose and mannose metabolism: 2, 0
- Glucan Metabolism: 2, 2
- Glyoxylate and dicarboxylate metabolism: 2, 0
- Glycine, serine, alanine, and threonine metabolism: 2, 1
- Central Metabolism: 2, 1
- Nucleotides and nucleic acids: 2, 0
- Biomass and maintenance functions: 2, 2
- Aminosugars metabolism: 1, 0
- Alternate Carbon, Butanediol Metabolism: 1, 1
- Purine metabolism (De novo): 1, 1
- IMP Biosynthesis: 1, 1
- Glycerolipid metabolism: 1, 1
- Redox Metabolism: 1, 1
- Ubiquinone Biosynthesis: 1, 0
- Cellulose Metabolism: 1, 1
- Lysine biosynthesis: 1, 0
- Fatty Acid Degradation: 1, 2
- Methane metabolism: 1, 1
- Phosphate and sulfur: 1, 0
- Iron uptake and metabolism: 1, 0
- Membrane bioenergetics: 1, 0
- Galactose metabolism: 1, 1
- Nitrite metabolism: 1, 1
- Lipids: 1, 2
- Fatty acid elongation: 1, 1
- Laminarine Metabolism: 1, 2
- Other: 1, 0
- Nitrate Reduction Pathway: 1, 0
- ORN transport: 1, 2
- Respiration: 1, 1
- Raffinose Metabolism: 1, 2
- Glycogen and sucrose metabolism: 1, 0
- Oxidoreduction of electron transfer metabolites: 1, 0
- Tryptophan metabolism: 1, 1

Biomass reaction Biomass reaction: 0.000215957 10-Formyltetrahydrofolate + 0.497466 L-Alanine + 0.000215957 S-Adenosyl-L-methionine + 0.286451 L-Arginine + 0.233442 L-Asparagine + 0.233442 L-Aspartate + 52.4155 ATP + 0.00504062 Calcium + 0.00504062 Chloride + 0.000557809 Coenzyme A + 9.68419e-05 Co2+ + 0.129292 CTP + 0.000686609 Cu2+ + 0.0886878 L-Cysteine + 0.0253397 DATP + 0.0261638 DCTP + 0.0261638 DGTP + 0.0253397 DTTP + 0.000215957 Flavin adenine dinucleotide oxidized + 0.00650293 Fe2+ + 0.00756142 Fe3+ + 0.254849 L-Glutamine + 0.254849 L-Glutamate + 0.59329 Glycine + 0.208303 GTP + 47.0666 H2O + 0.0917461 L-Histidine + 0.281354 L-Isoleucine + 0.189029 Potassium + 0.436303 L-Leucine + 0.332324 L-Lysine + 0.148832 L-Methionine + 0.00840103 Magnesium + 0.000215957 5,10-Methylenetetrahydrofolate + 0.000669178 Mn2+ + 9.68419e-05 Menaquinol 8 + 0.00177318 Nicotinamide adenine dinucleotide + 0.000432883 Nicotinamide adenine dinucleotide phosphate + 0.179414 L-Phenylalanine + 0.214074 L-Proline + 0.000215957 Pyridoxal 5'-phosphate + 0.000215957 Riboflavin + 0.208977 L-Serine + 0.004201 Sulfate + 0.000215957 5,6,7,8-Tetrahydrofolate + 0.000215957 Thiamine diphosphate + 0.245675 L-Threonine + 0.0550478 L-Tryptophan + 0.133541 L-Tyrosine + 0.0968419 Undecaprenyl-diphospho-N-acetylmuramoyl-(N-acetylglucosamine)-L-ala-D-glu-meso-2,6-diaminopimeloyl-D-ala-D-ala + 0.139553 UTP + 0.409798 L-Valine + 0.000330231 Zinc => 52.2462 ADP + 52.2462 H+ + 52.242 Phosphate + 0.749462 Diphosphate